Pathway: Biosynthesis of nucleotide sugars - Phototrophicus methaneseepsis
KEGG pathway pmet01250
Organism: Phototrophicus methaneseepsis (Prokaryotes > Bacteria > Chloroflexota > Phototrophicus)
Derived from the reference map by orthology, which does not show that the pathway is active here.
Class: Pathway map

[UDP-Glc biosynthesis, Glc => UDP-Glc (module M00549, complete in this genome)]
(1) alpha-D-Glucose => alpha-D-Glucose 6-phosphate. ATP + alpha-D-Glucose <=> ADP + alpha-D-Glucose 6-phosphate (R01786, EC 2.7.1.2). Catalysed by glucokinase: G4Y79_06755, G4Y79_17890, G4Y79_20400. Alternatively: Polyphosphate + alpha-D-Glucose <=> Polyphosphate + alpha-D-Glucose 6-phosphate (R02189, EC 2.7.1.63). Catalysed by polyphosphate glucokinase: G4Y79_15815.
(2) alpha-D-Glucose 6-phosphate => D-Glucose 1-phosphate. D-Glucose 1-phosphate <=> alpha-D-Glucose 6-phosphate (R00959, EC 5.4.2.2). Catalysed by phosphomannomutase / phosphoglucomutase: G4Y79_18225.
(3) D-Glucose 1-phosphate => UDP-glucose. UTP + D-Glucose 1-phosphate <=> Diphosphate + UDP-glucose (R00289, EC 2.7.7.9). Catalysed by UTP--glucose-1-phosphate uridylyltransferase: G4Y79_21795.

[dTDP-L-Rha biosynthesis, Glc-1P => dTDP-L-Rha (module M00793, complete in this genome)]
(1) D-Glucose 1-phosphate => dTDP-glucose. dTTP + D-Glucose 1-phosphate <=> Diphosphate + dTDP-glucose (R02328, EC 2.7.7.24). Catalysed by glucose-1-phosphate thymidylyltransferase: G4Y79_10560, G4Y79_11955, G4Y79_14830, G4Y79_21945; UDP-N-acetylglucosamine diphosphorylase / glucose-1-phosphate thymidylyltransferase / UDP-N-acetylgalactosamine diphosphorylase / glucosamine-1-phosphate N-acetyltransferase / galactosamine-1-phosphate N-acetyltransferase: G4Y79_09885.
(2) dTDP-glucose => dTDP-4-oxo-6-deoxy-D-glucose. dTDP-glucose <=> dTDP-4-oxo-6-deoxy-D-glucose + H2O (R06513, EC 4.2.1.46). Catalysed by dTDP-glucose 4,6-dehydratase: rfbB (G4Y79_11945), G4Y79_15940.
(3) dTDP-4-oxo-6-deoxy-D-glucose <=> dTDP-4-dehydro-beta-L-rhamnose (R06514, EC 5.1.3.13). Catalysed by dTDP-4-dehydrorhamnose 3,5-epimerase: rfbC (G4Y79_12665).
(4) dTDP-4-dehydro-beta-L-rhamnose => dTDP-L-rhamnose. dTDP-L-rhamnose + NADP+ <=> dTDP-4-dehydro-beta-L-rhamnose + NADPH + H+ (R02777, EC 1.1.1.133). Catalysed by dTDP-4-dehydrorhamnose reductase: rfbD (G4Y79_11890).

[GDP-Man biosynthesis, Fru-6P => GDP-Man (module M01000, complete in this genome)]
(1) D-Fructose 6-phosphate <=> D-Mannose 6-phosphate. D-Mannose 6-phosphate <=> D-Fructose 6-phosphate (R00772, EC 5.3.1.8). Catalysed by mannose-6-phosphate isomerase: G4Y79_23035.
(2) D-Mannose 6-phosphate <=> D-Mannose 1-phosphate (R01818, EC 5.4.2.8). Catalysed by phosphomannomutase / phosphoglucomutase: G4Y79_18225.
(3) D-Mannose 1-phosphate => GDP-mannose. GTP + D-Mannose 1-phosphate <=> Diphosphate + GDP-mannose (R00885, EC 2.7.7.13). Catalysed by mannose-1-phosphate guanylyltransferase: G4Y79_14160.

[GDP-D-Rha biosynthesis, GDP-Man => GDP-D-Rha (module M01018, complete in this genome)]
(1) GDP-mannose => GDP-4-dehydro-6-deoxy-D-mannose. GDP-mannose <=> GDP-4-dehydro-6-deoxy-D-mannose + H2O (R00888, EC 4.2.1.47). Catalysed by GDPmannose 4,6-dehydratase: G4Y79_14245, gmd (G4Y79_14305).
(2) GDP-4-dehydro-6-deoxy-D-mannose => GDP-6-deoxy-D-mannose. GDP-6-deoxy-D-mannose + NAD+ <=> GDP-4-dehydro-6-deoxy-D-mannose + NADH + H+ (R03397, EC 1.1.1.281). Catalysed by GDP-4-dehydro-6-deoxy-D-mannose reductase: G4Y79_14310. Alternatively: GDP-6-deoxy-D-mannose + NADP+ <=> GDP-4-dehydro-6-deoxy-D-mannose + NADPH + H+ (R03399, EC 1.1.1.281). Catalysed by GDP-4-dehydro-6-deoxy-D-mannose reductase: G4Y79_14310.

[UDP-MurNAc biosynthesis, Fru-6P => UDP-MurNAc (module M00995, partly present)]
(1) D-Fructose 6-phosphate => D-Glucosamine 6-phosphate. L-Glutamine + D-Fructose 6-phosphate <=> L-Glutamate + D-Glucosamine 6-phosphate (R00768, EC 2.6.1.16). Catalysed by glutamine---fructose-6-phosphate transaminase (isomerizing): G4Y79_03090, G4Y79_04085, glmS (G4Y79_13230).
(2) D-Glucosamine 6-phosphate => alpha-D-Glucosamine 1-phosphate. Reaction R02060. No gene is listed for this step.
(3) alpha-D-Glucosamine 1-phosphate => N-Acetyl-alpha-D-glucosamine 1-phosphate. Acetyl-CoA + alpha-D-Glucosamine 1-phosphate <=> CoA + N-Acetyl-alpha-D-glucosamine 1-phosphate (R05332, EC 2.3.1.157). Catalysed by bifunctional UDP-N-acetylglucosamine pyrophosphorylase / glucosamine-1-phosphate N-acetyltransferase: G4Y79_09885, G4Y79_21325.
(4) N-Acetyl-alpha-D-glucosamine 1-phosphate => UDP-N-acetyl-alpha-D-glucosamine. UTP + N-Acetyl-alpha-D-glucosamine 1-phosphate <=> Diphosphate + UDP-N-acetyl-alpha-D-glucosamine (R00416, EC 2.7.7.23). Catalysed by bifunctional UDP-N-acetylglucosamine pyrophosphorylase / glucosamine-1-phosphate N-acetyltransferase: G4Y79_09885, G4Y79_21325.
(5) UDP-N-acetyl-alpha-D-glucosamine => UDP-N-acetyl-3-(1-carboxyvinyl)-D-glucosamine. Phosphoenolpyruvate + UDP-N-acetyl-alpha-D-glucosamine <=> UDP-N-acetyl-3-(1-carboxyvinyl)-D-glucosamine + Orthophosphate (R00660, EC 2.5.1.7). Catalysed by UDP-N-acetylglucosamine 1-carboxyvinyltransferase: murA (G4Y79_14990).
(6) UDP-N-acetyl-3-(1-carboxyvinyl)-D-glucosamine => UDP-N-acetylmuramate. UDP-N-acetylmuramate + NAD+ <=> UDP-N-acetyl-3-(1-carboxyvinyl)-D-glucosamine + NADH + H+ (R03191, EC 1.3.1.98). Catalysed by UDP-N-acetylmuramate dehydrogenase: murB (G4Y79_19875). Alternatively: UDP-N-acetylmuramate + NADP+ <=> UDP-N-acetyl-3-(1-carboxyvinyl)-D-glucosamine + NADPH + H+ (R03192, EC 1.3.1.98). Catalysed by UDP-N-acetylmuramate dehydrogenase: murB.

[UDP-GalNAc biosynthesis, Fru-6P => UDP-GalNAc (module M01002, partly present)]
(1) D-Fructose 6-phosphate => D-Glucosamine 6-phosphate. Reaction R00768 (G4Y79_03090, G4Y79_04085, glmS), as in step 1 of module M00995.
(2) D-Glucosamine 6-phosphate <=> D-Galactosamine 6-phosphate. Reaction R12220. No gene is listed for this step.
(3) D-Galactosamine 6-phosphate => alpha-D-Galactosamine 1-phosphate. Reaction R12221. No gene is listed for this step.
(4) alpha-D-Galactosamine 1-phosphate => N-Acetyl-alpha-D-galactosamine 1-phosphate. Acetyl-CoA + alpha-D-Galactosamine 1-phosphate <=> CoA + N-Acetyl-alpha-D-galactosamine 1-phosphate (R12242, EC 2.3.1.276). Catalysed by UDP-N-acetylglucosamine diphosphorylase / glucose-1-phosphate thymidylyltransferase / UDP-N-acetylgalactosamine diphosphorylase / glucosamine-1-phosphate N-acetyltransferase / galactosamine-1-phosphate N-acetyltransferase: G4Y79_09885.
(5) N-Acetyl-alpha-D-galactosamine 1-phosphate => UDP-N-acetyl-D-galactosamine. UTP + N-Acetyl-alpha-D-galactosamine 1-phosphate <=> Diphosphate + UDP-N-acetyl-D-galactosamine (R10183, EC 2.7.7.83). Catalysed by UDP-N-acetylglucosamine diphosphorylase / glucose-1-phosphate thymidylyltransferase / UDP-N-acetylgalactosamine diphosphorylase / glucosamine-1-phosphate N-acetyltransferase / galactosamine-1-phosphate N-acetyltransferase: G4Y79_09885.

[Further reactions]
  D-glycero-beta-D-manno-Heptose 7-phosphate => D-glycero-beta-D-manno-Heptose 1,7-bisphosphate. ATP + D-glycero-beta-D-manno-Heptose 7-phosphate <=> ADP + D-glycero-beta-D-manno-Heptose 1,7-bisphosphate (R05646, EC 2.7.1.167). Catalysed by D-glycero-beta-D-manno-heptose-7-phosphate kinase: G4Y79_10830.
  D-glycero-beta-D-manno-Heptose 1-phosphate => ADP-D-glycero-beta-D-manno-heptose. ATP + D-glycero-beta-D-manno-Heptose 1-phosphate <=> Diphosphate + ADP-D-glycero-beta-D-manno-heptose (R05644, EC 2.7.7.70). Catalysed by D-glycero-beta-D-manno-heptose 1-phosphate adenylyltransferase: G4Y79_23200.
  D-Glucose 1-phosphate => CDP-glucose. CTP + D-Glucose 1-phosphate <=> Diphosphate + CDP-glucose (R00956, EC 2.7.7.33). Catalysed by glucose-1-phosphate cytidylyltransferase: rfbF (G4Y79_00710), rfbF (G4Y79_06270).
  UDP-N-acetyl-alpha-D-glucosamine => UDP-N-acetyl-2-amino-2-deoxy-D-glucuronate. UDP-N-acetyl-alpha-D-glucosamine + 2 NAD+ + H2O <=> UDP-N-acetyl-2-amino-2-deoxy-D-glucuronate + 2 NADH + 2 H+ (R00421, EC 1.1.1.136). Catalysed by UDP-N-acetyl-D-glucosamine dehydrogenase: G4Y79_10870.
  1,6-Anhydro-N-acetyl-beta-muramate => N-Acetylmuramic acid 6-phosphate. ATP + 1,6-Anhydro-N-acetyl-beta-muramate + H2O <=> ADP + N-Acetylmuramic acid 6-phosphate (R12755, EC 2.7.1.170). Catalysed by anhydro-N-acetylmuramic acid kinase: G4Y79_13090.
  dTDP-4-oxo-6-deoxy-D-glucose => dTDP-4-amino-4,6-dideoxy-D-galactose. dTDP-4-amino-4,6-dideoxy-D-galactose + 2-Oxoglutarate <=> dTDP-4-oxo-6-deoxy-D-glucose + L-Glutamate (R04438, EC 2.6.1.59). Catalysed by dTDP-4-amino-4,6-dideoxygalactose transaminase: rffA (G4Y79_11715).
  UDP-glucose => UDP-glucuronate. UDP-glucose + H2O + 2 NAD+ <=> UDP-glucuronate + 2 NADH + 2 H+ (R00286, EC 1.1.1.22). Catalysed by UDPglucose 6-dehydrogenase: G4Y79_09100.
  UDP-glucose <=> UDP-alpha-D-galactose (R00291, EC 5.1.3.2). Catalysed by UDP-glucose 4-epimerase: galE (G4Y79_07935).
  D-Glucose 1-phosphate => ADP-glucose. ATP + D-Glucose 1-phosphate <=> Diphosphate + ADP-glucose (R00948, EC 2.7.7.27). Catalysed by glucose-1-phosphate adenylyltransferase: G4Y79_19095.
  alpha-D-Glucose 6-phosphate <=> D-Fructose 6-phosphate (R13199, EC 5.3.1.9). Catalysed by transaldolase / glucose-6-phosphate isomerase: G4Y79_08170.
  UDP-glucose => UDP-6-sulfoquinovose. UDP-glucose + Sulfite <=> UDP-6-sulfoquinovose + H2O (R05775, EC 3.13.1.1). Catalysed by UDP-sulfoquinovose synthase: G4Y79_16095.
  D-Fructose => D-Fructose 6-phosphate. ATP + D-Fructose <=> ADP + D-Fructose 6-phosphate (R00760, EC 2.7.1.4). Catalysed by fructokinase: G4Y79_03250.

[Modules complete in this genome]
  UDP-Glc biosynthesis, Glc => UDP-Glc (M00549)
  dTDP-L-Rha biosynthesis, Glc-1P => dTDP-L-Rha (M00793)
  GDP-Man biosynthesis, Fru-6P => GDP-Man (M01000)
  GDP-D-Rha biosynthesis, GDP-Man => GDP-D-Rha (M01018)
